glycine betaine degradation I in an organism or community that the file does not name
Subsystem of filtered-Reactions.tbl (DriesClose/Validation-PaRMMoSaHN), a genome-scale metabolic model of an organism or community that the file does not name. It holds 5 reactions and 3 genes.

1. L-serine ammonia-lyase, EC 4.3.1.19, 4.2.1.16
   L-Serine => Pyruvate + NH3  (cytosol)
   Genes: KDHFCO_09000 and KDHFCO_09005
   KEGG R00220, R00223; MetaNetX MNXR104339

2. L-Serine hydro-lyase (deaminating), EC 4.3.1.17, 4.2.1.13
   L-Serine <=> H2O + Dehydroalanine  (cytosol)
   Genes: KDHFCO_09000 and KDHFCO_09005
   KEGG R00590; MetaNetX MNXR104344

3. 2-Aminoacrylate aminohydrolase, EC 4.3.1.17, 4.2.1.13
   H2O + Dehydroalanine => Pyruvate + NH3  (cytosol)
   Genes: KDHFCO_09000 and KDHFCO_09005
   KEGG R08698; MetaNetX MNXR94778

4. 5,10-Methylenetetrahydrofolate:glycine hydroxymethyltransferase, EC 2.1.2.1
   H2O + Glycine + 5-10-Methylenetetrahydrofolate <=> L-Serine + Tetrahydrofolate  (cytosol)
   Genes: KDHFCO_02995
   KEGG R00945; MetaNetX MNXR100142

5. 5,10-methylenetetrahydromethanopterin:glycine hydroxymethyltransferase, EC 2.1.2.1
   L-Serine + H4MPT => H2O + Glycine + 5,10-Methylenetetrahydromethanopterin  (cytosol)
   Genes: KDHFCO_02995 Closed in the default model.